EMBL GEMs Helicobacter rodentium ATCC 700285: TCA cycle
Organism: Helicobacter rodentium ATCC 700285
3 reactions and 5 genes.
The model file names no subsystems; reactions are grouped by the subsystem or pathway that their identifiers have in BiGG, VMH, KEGG or MetaCyc, so a group may be only a fragment of its pathway.

reaction | equation | compartment | EC | gene rule | PMID
Pyruvate carboxylase | ATP + Bicarbonate + Pyruvate -> ADP + H+ + Oxaloacetate + Phosphate | cytosol | 6.4.1.1 | BS85_RS0104020 [WP_026943675_1] | -
FRD5 | Fumarate + Menaquinol 6 -> Succinate + Menaquinone 6 | cytosol | 1.3.99.1 | BS85_RS0107525 [WP_026944249_1] and BS85_RS0107530 [WP_026944250_1] and BS85_RS0107535 [WP_026944251_1] | -
MDH4 | L-Malate + Menaquinone 6 -> Oxaloacetate + Menaquinol 6 | cytosol | 1.1.99.16 | BS85_RS0102090 [WP_026943351_1] | -

Genes: BS85_RS0107525, BS85_RS0107530, BS85_RS0107535, BS85_RS0102090, BS85_RS0104020